Methionine Metabolism in an organism or community that the file does not name
Subsystem of SRR9275277.asm1 (Gibbons-Lab/2021_microbiome_course_data), a genome-scale metabolic model of an organism or community that the file does not name. It holds 27 reactions and 22 genes.
The model file names no subsystems; reactions are grouped by the subsystem or pathway that their identifiers have in BiGG, VMH, KEGG or MetaCyc, so a group may be only a fragment of its pathway.

reaction | equation | compartment | EC | gene rule | PMID
Acireductone dioxygenase | 1,2-Dihydroxy-5-(methylthio)pent-1-en-3-one + O2 → 4-Methylthio-2-oxobutanoate + Formate + H+ | cytosol | 1.13.11.54 | - | -
Methionine transaminase | 4-Methylthio-2-oxobutanoate + L-Glutamate ⇌ 2-Oxoglutarate + H+ + L-Methionine | cytosol | 2.6.1.5, 2.6.1.57 | k141_45_63 | -
Methionine adenosyltransferase | ATP + H2O + L-Methionine → S-Adenosyl-L-methionine + Phosphate + Diphosphate | cytosol | 2.5.1.6 | k141_70_12 or (k141_39_91 and k141_70_12) | -
Cytosine 5 methyltransferase | S-Adenosyl-L-methionine + Cytosine ⇌ 5-Methylcytosine + S-Adenosyl-L-homocysteine + H+ | cytosol | 2.1.1.37 | k141_43_66 or k141_43_67 | -
S-adenosylhomocysteine nucleosidase | S-Adenosyl-L-homocysteine + H2O → Adenine + S-Ribosyl-L-homocysteine | cytosol | 3.2.2.9 | k141_11_6 or k141_52_213 | -
S-ribosylhomocysteine cleavage enzyme | S-Ribosyl-L-homocysteine → 4,5-dihydroxy-2,3-pentanedione + L-Homocysteine | cytosol | 4.4.1.21 | k141_11_5 | -
4,5-dihydroxy-2,3-pentanedione cyclization (spontaneous) | 4,5-dihydroxy-2,3-pentanedione → (2R,4S)-2-methyl-2,4-dihydroxydihydrofuran-3-one | cytosol | - | none (spontaneous) | -
(2R,4S)-2-methyl-2,3,3,4-tetrahydroxytetrahydrofuran synthesis (spontaneous) | H2O + (2R,4S)-2-methyl-2,4-dihydroxydihydrofuran-3-one → (2R,4S)-2-methyl-2,3,3,4-tetrahydroxytetrahydrofuran | cytosol | - | none (spontaneous) | -
Cystathionine beta synthase | L-Homocysteine + L-Serine → L-Cystathionine + H2O | cytosol | 4.2.1.22 | k141_19_47 | -
Cystathionine g lyase | L-Cystathionine + H2O → 2-Oxobutanoate + L-Cysteine + Ammonium | cytosol | 4.4.1.1 | k141_46_13 | -
Metb1 (rev) | O Acetyl L homoserine + L-Cysteine ⇌ Acetate + L-Cystathionine + H+ | cytosol | 2.5.1.48 | k141_46_13 | -
HCYSS2 | Acetate + H+ + L-Homocysteine + Sulfite + Oxidized thioredoxin → O Acetyl L homoserine + Reduced thioredoxin + Thiosulfate | cytosol | - | k141_46_13 | -
O acetylhomoserine  thiol  lyase | O Acetyl L homoserine + Methanethiol → Acetate + H+ + L-Methionine | cytosol | 2.5.1.49 | k141_46_13 or (k141_16_176 and k141_19_47) | -
Methionine g lyase | H2O + L-Methionine → 2-Oxobutanoate + Methanethiol + Ammonium | cytosol | 4.4.1.11 | k141_16_176 or k141_46_13 | -
MS_1 | L-Homocysteine + 5 Methyltetrahydropteroyltri L glutamate C25H36N8O12 ⇌ Tetrahydropteroyltri L glutamate C24H34N8O12 + L-Methionine | cytosol | - | k141_39_84 | -
O acetylhomoserine  thiol  lyase | O Acetyl L homoserine + Hydrogen sulfide → Acetate + H+ + L-Homocysteine | cytosol | 2.5.1.49 | k141_16_176 or k141_46_13 | -
Homocysteine S-methyltransferase | S-Adenosyl-L-methionine + L-Homocysteine → S-Adenosyl-L-homocysteine + H+ + L-Methionine | cytosol | 2.1.1.10 | k141_16_43 or k141_52_220 | -
Methionine synthase | 5-Methyltetrahydrofolate + L-Homocysteine → H+ + L-Methionine + 5,6,7,8-Tetrahydrofolate | cytosol | 2.1.1.13 | k141_16_43 or k141_31_128 | -
O succinylhomoserine lyase  H2S | Hydrogen sulfide + O-Succinyl-L-homoserine ⇌ L-Homocysteine + Succinate + H+ | cytosol | 2.5.1.-, 2.5.1.48 | k141_16_176 or k141_46_13 | -
O-succinylhomoserine lyase (H2S) | Hydrogen sulfide + O-Succinyl-L-homoserine ⇌ H+ + L-Homocysteine + Succinate | cytosol | 2.5.1.-, 2.5.1.48 | k141_46_13 | -
L-methionine-S-oxide reductase | L-Methionine Sulfoxide + Reduced thioredoxin → H2O + L-Methionine + Oxidized thioredoxin | cytosol | 1.8.4.13, 1.8.4.14 | k141_10_10 or k141_51_143 or (k141_10_10 and k141_31_118) or (k141_10_10 and k141_51_143) or (k141_31_118 and k141_64_204) or (k141_51_143 and k141_64_204) | -
L-methionine-R-sulfoxide reductase | L-methionine-R-sulfoxide + Reduced thioredoxin → H2O + L-Methionine + Oxidized thioredoxin | cytosol | 1.8.4.14 | k141_10_10 or k141_51_143 or (k141_10_10 and k141_31_118) or (k141_10_10 and k141_51_143) or (k141_31_118 and k141_64_204) or (k141_51_143 and k141_64_204) | -
Cystathionine b-lyase | L-Cystathionine + H2O → L-Homocysteine + Ammonium + Pyruvate | cytosol | 4.4.1.8 | k141_23_108 or k141_46_13 or k141_64_125 | -
O-succinylhomoserine lyase (L-cysteine) | L-Cysteine + O-Succinyl-L-homoserine → L-Cystathionine + H+ + Succinate | cytosol | 2.5.1.48 | k141_16_176 or k141_46_13 | -
Homoserine O trans acetylase | Acetyl-CoA + L-Homoserine → O Acetyl L homoserine + CoA | cytosol | 2.3.1.31 | k141_46_13 or k141_51_53 | -
Homoserine O-succinyltransferase | L-Homoserine + Succinyl-CoA → CoA + O-Succinyl-L-homoserine | cytosol | 2.3.1.46 | k141_51_53 | -
O succinylhomoserine lyase  elimination   reversible | H2O + O-Succinyl-L-homoserine → 2-Oxobutanoate + H+ + Ammonium + Succinate | cytosol | 2.5.1.48, 4.2.99.9 | k141_16_176 or k141_46_13 | -

Genes: k141_11_6, k141_52_213, k141_46_13, k141_16_176, k141_19_47, k141_45_63, k141_23_108, k141_64_125, k141_43_66, k141_43_67, k141_16_43, k141_52_220, k141_51_53, k141_70_12, k141_39_91, k141_31_128, k141_10_10, k141_51_143, k141_31_118, k141_64_204, k141_39_84, k141_11_5